One subsystem of NceranaePA08_1199 (maureencarey/paradigm), a genome-scale metabolic model of an organism or community that the file does not name: 5 reactions and 1 gene.
The model file names no subsystems; reactions are grouped by the subsystem or pathway that their identifiers have in BiGG, VMH, KEGG or MetaCyc, so a group may be only a fragment of its pathway.

- 0.01 Episterol + 0.655 Hexadecenoyl-CoA (n-C16:1CoA) + 0.01 Hexacosanoyl CoA n C260CoA + 0.27 Octadecenoyl-CoA (n-C18:1CoA) + 0.02 Palmitoyl-CoA (n-C16:0CoA) + 0.03 Stearoyl-CoA (n-C18:0CoA) + 0.015 Tetradecanoyl-CoA (n-C14:0CoA) → CoA + 0.01 Episterol ester yeast specific in the cytosol. Acyl CoAepisterol acyltransferase  yeast specific, encoded by AAJ76_1600044795-t41_1-p1.
- 0.655 Hexadecenoyl-CoA (n-C16:1CoA) + 0.01 Hexacosanoyl CoA n C260CoA + 0.27 Octadecenoyl-CoA (n-C18:1CoA) + 0.02 Palmitoyl-CoA (n-C16:0CoA) + 0.03 Stearoyl-CoA (n-C18:0CoA) + 0.015 Tetradecanoyl-CoA (n-C14:0CoA) + 0.01 Zymosterol → CoA + 0.01 Zymosterol ester yeast specific in the cytosol. Acyl CoAzymosterol acyltransferase  yeast specific, encoded by AAJ76_1600044795-t41_1-p1.
- 0.01 Ergosterol + 0.655 Hexadecenoyl-CoA (n-C16:1CoA) + 0.01 Hexacosanoyl CoA n C260CoA + 0.27 Octadecenoyl-CoA (n-C18:1CoA) + 0.02 Palmitoyl-CoA (n-C16:0CoA) + 0.03 Stearoyl-CoA (n-C18:0CoA) + 0.015 Tetradecanoyl-CoA (n-C14:0CoA) → CoA + 0.01 Ergosterol ester yeast specific in the cytosol. Acyl CoAergosterol acyltransferase  yeast specific, encoded by AAJ76_1600044795-t41_1-p1.
- 0.01 Fecosterol + 0.655 Hexadecenoyl-CoA (n-C16:1CoA) + 0.01 Hexacosanoyl CoA n C260CoA + 0.27 Octadecenoyl-CoA (n-C18:1CoA) + 0.02 Palmitoyl-CoA (n-C16:0CoA) + 0.03 Stearoyl-CoA (n-C18:0CoA) + 0.015 Tetradecanoyl-CoA (n-C14:0CoA) → CoA + 0.01 Fecosterol ester yeast specific in the cytosol. Acyl CoAfecosterol acyltransferase  yeast specific, encoded by AAJ76_1600044795-t41_1-p1.
- 0.655 Hexadecenoyl-CoA (n-C16:1CoA) + 0.01 Hexacosanoyl CoA n C260CoA + 0.01 Lanosterol + 0.27 Octadecenoyl-CoA (n-C18:1CoA) + 0.02 Palmitoyl-CoA (n-C16:0CoA) + 0.03 Stearoyl-CoA (n-C18:0CoA) + 0.015 Tetradecanoyl-CoA (n-C14:0CoA) → CoA + 0.01 Lanosterol ester yeast specific in the cytosol. Acyl CoAlanosterol acyltransferase  yeast specific, encoded by AAJ76_1600044795-t41_1-p1.

Subsystem: Sterol Metabolism